Microbial metabolism in diverse environments - Magnetospirillum gryphiswaldense MSR-1 (part 2 of 2)
KEGG pathway mgry01120
Organism: Magnetospirillum gryphiswaldense MSR-1 (Prokaryotes > Bacteria > Alphaproteobacteria > Magnetospirillum)
Projected from a reference pathway through KEGG orthologs, so not all of it need apply to this organism.

Further reactions:
* 4-Phospho-L-aspartate <=> L-Aspartate 4-semialdehyde. L-Aspartate 4-semialdehyde + Orthophosphate + NADP+ <=> 4-Phospho-L-aspartate + NADPH + H+ (R02291, EC 1.2.1.11). Catalysed by aspartate-semialdehyde dehydrogenase: asd (MSR1_39770).
* D-Fructose 6-phosphate <=> D-Fructose 1,6-bisphosphate. ATP + D-Fructose 6-phosphate <=> ADP + D-Fructose 1,6-bisphosphate (R00756, EC 2.7.1.11). Catalysed by ATP-dependent phosphofructokinase / diphosphate-dependent phosphofructokinase: pfp (MSR1_01340), pfkA1 (MSR1_07750).
* Thiosulfate <=> Sulfate. Thiosulfate + 5 H2O + 8 Ferricytochrome c <=> 2 Sulfate + 8 Ferrocytochrome c + 10 H+ (R10151). Catalysed by L-cysteine S-thiosulfotransferase: soxA (MSR1_20820); L-cysteine S-thiosulfotransferase: MSR1_20790; S-sulfosulfanyl-L-cysteine sulfohydrolase: yfkN (MSR1_20830); sulfur-oxidizing protein SoxY: MSR1_20800, MSR1_39750; sulfur-oxidizing protein SoxZ: MSR1_20810, MSR1_39760.
* Hydrogen sulfide <=> Sulfur. Hydrogen sulfide + 2 Ferricytochrome c <=> Sulfur + 2 Ferrocytochrome c + 2 H+ (R09499, EC 1.8.2.3). Catalysed by sulfide dehydrogenase [flavocytochrome c] flavoprotein chain: fccB_1 (MSR1_09980), fccB_2 (MSR1_16630); cytochrome subunit of sulfide dehydrogenase: fccA_1 (MSR1_09990), fccA_2 (MSR1_16640).
* (Z)-But-2-ene-1,2,3-tricarboxylate <=> (2S,3R)-3-Hydroxybutane-1,2,3-tricarboxylate. (2S,3R)-3-Hydroxybutane-1,2,3-tricarboxylate <=> (Z)-But-2-ene-1,2,3-tricarboxylate + H2O (R04425, EC 4.2.1.99). Catalysed by aconitate hydratase 2 / 2-methylisocitrate dehydratase: acnB.
* Acetaldehyde <=> Acetate. Acetaldehyde + NADP+ + H2O <=> Acetate + NADPH + H+ (R00711, EC 1.2.1.-). Catalysed by aldehyde dehydrogenase: acoD (MSR1_33720).
* Acetylene <=> Ethylene. Acetylene + Reduced ferredoxin + 2 H+ + ATP + H2O <=> Ethylene + Oxidized ferredoxin + ADP + Orthophosphate (R05496, EC 1.18.6.1). Catalysed by nitrogenase molybdenum-iron protein alpha chain: nifD_1 (MSR1_18710); nitrogenase iron protein NifH: nifH (MSR1_18700); nitrogenase molybdenum-iron protein beta chain: nifK1 (MSR1_18720).
* Glycolate <=> Glyoxylate. Glycolate + NAD+ <=> Glyoxylate + NADH + H+ (R00717, EC 1.1.1.26). Catalysed by glyoxylate reductase: MSR1_24750.
* Fumarate + Acetoacetate <=> 4-Fumarylacetoacetate. Acetoacetate + Fumarate <=> 4-Fumarylacetoacetate + H2O (R01364, EC 3.7.1.2). Catalysed by fumarylacetoacetate (FAA) hydrolase: MSR1_09700.
* Pyruvate <=> Phosphoenolpyruvate. ATP + Pyruvate <=> ADP + Phosphoenolpyruvate (R00200, EC 2.7.1.40). Catalysed by pyruvate kinase: ttuE (MSR1_01980).
* Pyruvate <=> Acetyl-CoA. Pyruvate + CoA + NAD+ <=> Acetyl-CoA + CO2 + NADH + H+ (R00209, EC 1.2.1.104). Catalysed by pyruvate dehydrogenase E1 component subunit alpha: acoA (MSR1_12930); pyruvate dehydrogenase E1 component subunit beta: bfmBAB (MSR1_12920); dihydrolipoyl dehydrogenase: lpd (MSR1_12880), lpd3 (MSR1_27340); pyruvate dehydrogenase E2 component (dihydrolipoyllysine-residue acetyltransferase): pdhC (MSR1_12910).
* Succinate semialdehyde <=> Succinate. Succinate semialdehyde + NAD+ + H2O <=> Succinate + NADH + H+ (R00713, EC 1.2.1.16). Catalysed by succinate-semialdehyde dehydrogenase / glutarate-semialdehyde dehydrogenase: davD.
* Succinate semialdehyde <=> Succinate. Succinate semialdehyde + NADP+ + H2O <=> Succinate + NADPH + H+ (R00714, EC 1.2.1.16, 1.2.1.79). Catalysed by succinate-semialdehyde dehydrogenase / glutarate-semialdehyde dehydrogenase: davD.
* (S)-3-Hydroxybutanoyl-CoA <=> Acetoacetyl-CoA. (S)-3-Hydroxybutanoyl-CoA + NADP+ <=> Acetoacetyl-CoA + NADPH + H+ (R01976, EC 1.1.1.157). Catalysed by 3-hydroxybutyryl-CoA dehydrogenase: mmgB_1, mmgB_2, paaH.
* Oxaloacetate <=> Phosphoenolpyruvate. GTP + Oxaloacetate <=> GDP + Phosphoenolpyruvate + CO2 (R00431, EC 4.1.1.32). Catalysed by phosphoenolpyruvate carboxykinase (GTP): pckG (MSR1_05450).
* Oxaloacetate <=> Phosphoenolpyruvate. ITP + Oxaloacetate <=> IDP + Phosphoenolpyruvate + CO2 (R00726, EC 4.1.1.32). Catalysed by phosphoenolpyruvate carboxykinase (GTP): pckG.
* L-Glutamate <=> L-Glutamine. 2 L-Glutamate + 2 Oxidized ferredoxin <=> L-Glutamine + 2-Oxoglutarate + 2 Reduced ferredoxin + 2 H+ (R00021, EC 1.4.7.1). Catalysed by glutamate synthase (ferredoxin): gltB_1 (MSR1_02270).
* L-Glutamate <=> L-Glutamine. 2 L-Glutamate + NADP+ <=> L-Glutamine + 2-Oxoglutarate + NADPH + H+ (R00114, EC 1.4.1.13). Catalysed by glutamate synthase (NADPH) large chain: gltB_3; glutamate synthase (NADPH) small chain: gltB_2, gltD_3.
* L-Glutamate <=> 2-Oxoglutarate. L-Glutamate + NAD+ + H2O <=> 2-Oxoglutarate + Ammonia + NADH + H+ (R00243, EC 1.4.1.2). Catalysed by glutamate dehydrogenase: gdhB_1 (MSR1_31790).
* 2-Oxoglutarate <=> Succinyl-CoA. 2-Oxoglutarate + CoA + NAD+ <=> Succinyl-CoA + CO2 + NADH + H+ (R08549, EC 1.2.1.105). Catalysed by 2-oxoglutarate dehydrogenase E1 component: sucA (MSR1_27360); dihydrolipoyl dehydrogenase: lpd, lpd3; 2-oxoglutarate dehydrogenase E2 component (dihydrolipoamide succinyltransferase): sucB (MSR1_27350).
* 4-Aminobutanoate <=> Succinate semialdehyde. 4-Aminobutanoate + Pyruvate <=> Succinate semialdehyde + L-Alanine (R10178, EC 2.6.1.96). Catalysed by 4-aminobutyrate---pyruvate transaminase: bioA_2 (MSR1_19010).
* L-Glutamate <=> L-Glutamyl-tRNA(Glu). tRNA(Glu) + L-Glutamate + ATP <=> L-Glutamyl-tRNA(Glu) + Diphosphate + AMP (R05578, EC 6.1.1.17). Catalysed by glutamyl-tRNA synthetase: gltX_1 (MSR1_09230), gltX1 (MSR1_17230).
* L-Glutamyl-tRNA(Glu) <=> (S)-4-Amino-5-oxopentanoate. L-Glutamyl-tRNA(Glu) + NADPH + H+ <=> (S)-4-Amino-5-oxopentanoate + tRNA(Glu) + NADP+ (R04109, EC 1.2.1.70). Catalysed by glutamyl-tRNA reductase: hemA_2 (MSR1_26640).
* (S)-4-Amino-5-oxopentanoate <=> 5-Aminolevulinate. 5-Aminolevulinate <=> (S)-4-Amino-5-oxopentanoate (R02272, EC 5.4.3.8). Catalysed by glutamate-1-semialdehyde 2,1-aminomutase: kat (MSR1_01410).
* 5-Aminolevulinate <=> Porphobilinogen. 2 5-Aminolevulinate <=> Porphobilinogen + 2 H2O (R00036, EC 4.2.1.24). Catalysed by porphobilinogen synthase: hemB (MSR1_11490).
* Porphobilinogen <=> Hydroxymethylbilane. 4 Porphobilinogen + H2O <=> Hydroxymethylbilane + 4 Ammonia (R00084, EC 2.5.1.61). Catalysed by hydroxymethylbilane synthase: hemC (MSR1_13540).
* Hydroxymethylbilane <=> Uroporphyrinogen III. Hydroxymethylbilane <=> Uroporphyrinogen III + H2O (R03165, EC 4.2.1.75). Catalysed by uroporphyrinogen-III synthase: MSR1_13530.
* Uroporphyrinogen III <=> Precorrin 2. 2 S-Adenosyl-L-methionine + Uroporphyrinogen III <=> 2 S-Adenosyl-L-homocysteine + Precorrin 2 (R03194, EC 2.1.1.107). Catalysed by uroporphyrin-III C-methyltransferase: cysG_1 (MSR1_08420), cysG_2 (MSR1_26710), cobA (MSR1_29540).
* 3-Phospho-D-glycerate <=> 3-Phosphonooxypyruvate. 3-Phospho-D-glycerate + NAD+ <=> 3-Phosphonooxypyruvate + NADH + H+ (R01513, EC 1.1.1.95). Catalysed by D-3-phosphoglycerate dehydrogenase / 2-oxoglutarate reductase: serA (MSR1_06200).
* D-Fructose 6-phosphate <=> D-Fructose 1,6-bisphosphate. Diphosphate + D-Fructose 6-phosphate <=> Orthophosphate + D-Fructose 1,6-bisphosphate (R00764, EC 2.7.1.90). Catalysed by ATP-dependent phosphofructokinase / diphosphate-dependent phosphofructokinase: pfp, pfkA1.
* D-Ribose 5-phosphate <=> 5-Phospho-alpha-D-ribose 1-diphosphate. ATP + D-Ribose 5-phosphate <=> AMP + 5-Phospho-alpha-D-ribose 1-diphosphate (R01049, EC 2.7.6.1). Catalysed by ribose-phosphate pyrophosphokinase: prs (MSR1_35340).
* Glutaconyl-1-CoA <=> Crotonoyl-CoA. Glutaconyl-1-CoA <=> Crotonoyl-CoA + CO2 (R03028, EC 1.3.8.6, 7.2.4.5). Catalysed by carboxybiotin decarboxylase: madB (MSR1_01310); glutaconyl-CoA/methylmalonyl-CoA decarboxylase subunit gamma: cfiA (MSR1_01300).
* D-Lysine <=> 6-Amino-2-oxohexanoate. D-Lysine + 2-Oxo acid <=> 6-Amino-2-oxohexanoate + D-Amino acid (R02851, EC 2.6.1.21). Catalysed by D-alanine transaminase: dat_1 (MSR1_11150).
* L-Serine <=> O-Acetyl-L-serine. L-Serine + Acetyl-CoA <=> O-Acetyl-L-serine + CoA (R00586, EC 2.3.1.30). Catalysed by serine O-acetyltransferase: cysE (MSR1_08520), MSR1_23820.
* Hydrogen sulfide + O-Acetyl-L-serine <=> Acetate + L-Cysteine. O-Acetyl-L-serine + Hydrogen sulfide <=> L-Cysteine + Acetate (R00897, EC 2.5.1.47). Catalysed by cysteine synthase: cysK (MSR1_06030), cysK1 (MSR1_34690).
* L-Serine <=> 5,10-Methylenetetrahydromethanopterin. L-Serine + 5,6,7,8-Tetrahydromethanopterin <=> 5,10-Methylenetetrahydromethanopterin + Glycine + H2O (R09099, EC 2.1.2.1). Catalysed by glycine hydroxymethyltransferase: glyA1.
* 2-Phospho-D-glycerate <=> 3-Phospho-D-glycerate (R01518, EC 5.4.2.12). Catalysed by 2,3-bisphosphoglycerate-independent phosphoglycerate mutase: gpmI (MSR1_34920).
* alpha-D-Glucose 6-phosphate <=> beta-D-Fructose 6-phosphate (R02740, EC 5.3.1.9). Catalysed by glucose-6-phosphate isomerase: pgi.
* 4-Maleylacetoacetate <=> 4-Fumarylacetoacetate (R03181, EC 5.2.1.2). Catalysed by maleylacetoacetate isomerase: nagL (MSR1_09710).
* 3-Fumarylpyruvate <=> Fumarate + Pyruvate. 3-Fumarylpyruvate + H2O <=> Fumarate + Pyruvate (R01085, EC 3.7.1.20). Catalysed by fumarylpyruvate hydrolase: nagK (MSR1_02440).
* 4-Hydroxybenzoate <=> Phenol. 4-Hydroxybenzoate <=> Phenol + CO2 (R01238, EC 4.1.1.61). Catalysed by flavin prenyltransferase: ubiX (MSR1_07760).
* Formate <=> CO2. Formate + NAD+ <=> H+ + CO2 + NADH (R00519, EC 1.17.1.9). Catalysed by formate dehydrogenase major subunit: MSR1_05600; formate dehydrogenase iron-sulfur subunit: hndC (MSR1_05590); formate dehydrogenase subunit gamma: hndA (MSR1_05580).
* L-Aspartate 4-semialdehyde <=> (2S,4S)-4-Hydroxy-2,3,4,5-tetrahydrodipicolinate. L-Aspartate 4-semialdehyde + Pyruvate <=> (2S,4S)-4-Hydroxy-2,3,4,5-tetrahydrodipicolinate + H2O (R10147, EC 4.3.3.7). Catalysed by 4-hydroxy-tetrahydrodipicolinate synthase: dapA (MSR1_12340), yagE (MSR1_16460).
* Urea <=> HCO3- + Ammonia. Urea + 2 H2O <=> HCO3- + 2 Ammonia (R13420, EC 3.5.1.5). Catalysed by urease subunit alpha: ureC1 (MSR1_02130); urease subunit beta: ureB1 (MSR1_02140); urease subunit gamma: ureA (MSR1_02150).
* Ammonia <=> L-Glutamine. ATP + L-Glutamate + Ammonia <=> ADP + Orthophosphate + L-Glutamine (R00253, EC 6.3.1.2). Catalysed by glutamine synthetase: glnA (MSR1_01570).
* 3'-Phosphoadenylyl sulfate <=> Adenylyl sulfate. 3'-Phosphoadenylyl sulfate + H2O <=> Adenylyl sulfate + Orthophosphate (R00508, EC 3.1.3.7). Catalysed by 3'(2'), 5'-bisphosphate nucleotidase: cysQ (MSR1_24210).
* Sulfite <=> Sulfate. Sulfite + Quinone + H2O <=> Sulfate + Hydroquinone (R11487, EC 1.8.5.6). Catalysed by sulfite dehydrogenase (quinone) subunit SoeA: dmsA (MSR1_20450); sulfite dehydrogenase (quinone) subunit SoeB: ttrB_1 (MSR1_20440); sulfite dehydrogenase (quinone) subunit SoeC: MSR1_20430.
* O-Succinyl-L-homoserine + Hydrogen sulfide <=> L-Homocysteine + Succinate (R01288, EC 2.5.1.48, 2.5.1.-). Catalysed by cystathionine gamma-synthase: metB (MSR1_35640); O-succinylhomoserine sulfhydrylase: metZ (MSR1_32700).
* Hydrogen sulfide <=> Polysulfide. n Hydrogen sulfide + n Quinone <=> Polysulfide + n Hydroquinone (R10152, EC 1.8.5.4). Catalysed by sulfide:quinone oxidoreductase: MSR1_09720.
* Nitrogen <=> Ammonia. 16 ATP + Nitrogen + 8 Reduced ferredoxin + 8 H+ + 16 H2O <=> 16 Orthophosphate + 16 ADP + 8 Oxidized ferredoxin + 2 Ammonia + Hydrogen (R05185, EC 1.18.6.1). Catalysed by nitrogenase molybdenum-iron protein alpha chain: nifD_1; nitrogenase iron protein NifH: nifH; nitrogenase molybdenum-iron protein beta chain: nifK1.
* Thiosulfate <=> Sulfite. Thiosulfate + Cyanide ion <=> Sulfite + Thiocyanate (R01931, EC 2.8.1.1). Catalysed by thiosulfate/3-mercaptopyruvate sulfurtransferase: sseA (MSR1_06020).
* D-Glucose 1-phosphate <=> UDP-glucose. UTP + D-Glucose 1-phosphate <=> Diphosphate + UDP-glucose (R00289, EC 2.7.7.9). Catalysed by UTP--glucose-1-phosphate uridylyltransferase: gtaB_1 (MSR1_23300), gtaB_2 (MSR1_26870).
* UDP-glucose <=> UDP-glucuronate. UDP-glucose + H2O + 2 NAD+ <=> UDP-glucuronate + 2 NADH + 2 H+ (R00286, EC 1.1.1.22). Catalysed by UDPglucose 6-dehydrogenase: tuaD (MSR1_26860), algD (MSR1_39100).
* Trithionate <=> HSO3-. Trithionate + HO- + NAD+ + 2 H2O <=> 3 HSO3- + NADH + H+ (R00295, EC 1.8.1.22). Catalysed by dissimilatory sulfite reductase alpha subunit: dsvA; dissimilatory sulfite reductase beta subunit: dsvB; dissimilatory sulfite reductase flavoprotein subunit: gltD_2.
* O-Phospho-L-serine <=> L-Serine. O-Phospho-L-serine + H2O <=> L-Serine + Orthophosphate (R00582, EC 3.1.3.3). Catalysed by phosphoserine phosphatase: serB (MSR1_17690).
* D-Fructose 1-phosphate <=> Glycerone phosphate. D-Fructose 1-phosphate <=> Glycerone phosphate + D-Glyceraldehyde (R02568, EC 4.1.2.13). Catalysed by fructose-bisphosphate aldolase, class II: fda.
* beta-D-Glucose <=> beta-D-Glucose 6-phosphate. ATP + beta-D-Glucose <=> ADP + beta-D-Glucose 6-phosphate (R01600, EC 2.7.1.2). Catalysed by glucokinase: glk (MSR1_14080).
* alpha-D-Glucose <=> alpha-D-Glucose 6-phosphate. ATP + alpha-D-Glucose <=> ADP + alpha-D-Glucose 6-phosphate (R01786, EC 2.7.1.2). Catalysed by glucokinase: glk.
* D-Glucose 1-phosphate <=> alpha-D-Glucose 6-phosphate (R00959, EC 5.4.2.2). Catalysed by phosphoglucomutase: pgm (MSR1_26030).
* Butanoyl-CoA <=> Crotonoyl-CoA. Butanoyl-CoA + FAD <=> FADH2 + Crotonoyl-CoA (R01175, EC 1.3.8.1). Catalysed by butyryl-CoA dehydrogenase: mmgC_4 (MSR1_20060).
* Benzoyl phosphate <=> Benzoate. Benzoyl phosphate + H2O <=> Benzoate + Orthophosphate (R01421, EC 3.6.1.7). Catalysed by acylphosphatase: acyP (MSR1_28890).
* Pyridoxamine <=> Pyridoxal. Pyridoxamine + H2O + Oxygen <=> Pyridoxal + Ammonia + Hydrogen peroxide (R01710, EC 1.4.3.5). Catalysed by pyridoxamine 5'-phosphate oxidase: pdxH (MSR1_23440).
* Pyridoxine <=> Pyridoxal. Pyridoxine + Oxygen <=> Pyridoxal + Hydrogen peroxide (R01711, EC 1.4.3.5). Catalysed by pyridoxamine 5'-phosphate oxidase: pdxH.
* L-Homoserine <=> O-Phospho-L-homoserine. ATP + L-Homoserine <=> ADP + O-Phospho-L-homoserine (R01771, EC 2.7.1.39). Catalysed by homoserine kinase type II: thrB (MSR1_34780).
* O-Phospho-L-homoserine <=> L-Threonine. O-Phospho-L-homoserine + H2O <=> L-Threonine + Orthophosphate (R01466, EC 4.2.3.1). Catalysed by threonine synthase: thrC (MSR1_28260).
* L-Homoserine <=> L-Aspartate 4-semialdehyde. L-Homoserine + NAD+ <=> L-Aspartate 4-semialdehyde + NADH + H+ (R01773, EC 1.1.1.3). Catalysed by homoserine dehydrogenase: hom (MSR1_23650).
* L-Homoserine <=> L-Aspartate 4-semialdehyde. L-Homoserine + NADP+ <=> L-Aspartate 4-semialdehyde + NADPH + H+ (R01775, EC 1.1.1.3). Catalysed by homoserine dehydrogenase: hom.
* L-Homoserine <=> O-Succinyl-L-homoserine. Succinyl-CoA + L-Homoserine <=> CoA + O-Succinyl-L-homoserine (R01777, EC 2.3.1.46). Catalysed by homoserine O-acetyltransferase/O-succinyltransferase: metX (MSR1_38940).
* N-Succinyl-LL-2,6-diaminoheptanedioate <=> LL-2,6-Diaminoheptanedioate. N-Succinyl-LL-2,6-diaminoheptanedioate + H2O <=> Succinate + LL-2,6-Diaminoheptanedioate (R02734, EC 3.5.1.18). Catalysed by succinyl-diaminopimelate desuccinylase: dapE (MSR1_32770).
* LL-2,6-Diaminoheptanedioate <=> meso-2,6-Diaminoheptanedioate (R02735, EC 5.1.1.7). Catalysed by diaminopimelate epimerase: dapF (MSR1_27420).
* meso-2,6-Diaminoheptanedioate <=> L-Lysine. meso-2,6-Diaminoheptanedioate <=> L-Lysine + CO2 (R00451, EC 4.1.1.20). Catalysed by diaminopimelate decarboxylase: lysA (MSR1_27930).
* L-Fuculose 1-phosphate <=> (S)-Lactaldehyde + Glycerone phosphate. L-Fuculose 1-phosphate <=> Glycerone phosphate + (S)-Lactaldehyde (R02262, EC 4.1.2.17). Catalysed by L-fuculose-phosphate aldolase: fucA (MSR1_35200).
* D-Allose 6-phosphate <=> D-Allulose 6-phosphate (R09030, EC 5.3.1.6). Catalysed by ribose 5-phosphate isomerase B: ywlF.
* 3-Hydroxy-3-(4-methylpent-3-en-1-yl)glutaryl-CoA <=> 7-Methyl-3-oxo-6-octenoyl-CoA. 3-Hydroxy-3-(4-methylpent-3-en-1-yl)glutaryl-CoA <=> 7-Methyl-3-oxo-6-octenoyl-CoA + Acetate (R08090, EC 4.1.3.4). Catalysed by hydroxymethylglutaryl-CoA lyase: yngG (MSR1_18090).
* (2E)-5-Methylhexa-2,4-dienoyl-CoA <=> 3-Hydroxy-5-methylhex-4-enoyl-CoA. (2E)-5-Methylhexa-2,4-dienoyl-CoA + H2O <=> 3-Hydroxy-5-methylhex-4-enoyl-CoA (R08093, EC 4.2.1.17). Catalysed by enoyl-CoA hydratase: paaF_2, echA8_3.
* O-Phospho-L-serine <=> 3-Phosphonooxypyruvate. O-Phospho-L-serine + 2-Oxoglutarate <=> 3-Phosphonooxypyruvate + L-Glutamate (R04173, EC 2.6.1.52). Catalysed by phosphoserine aminotransferase: serC (MSR1_06190).
* 2,3,4,5-Tetrahydrodipicolinate <=> (2S,4S)-4-Hydroxy-2,3,4,5-tetrahydrodipicolinate. 2,3,4,5-Tetrahydrodipicolinate + NAD+ + H2O <=> (2S,4S)-4-Hydroxy-2,3,4,5-tetrahydrodipicolinate + NADH + H+ (R04198, EC 1.17.1.8). Catalysed by 4-hydroxy-tetrahydrodipicolinate reductase: dapB (MSR1_34540).
* 2,3,4,5-Tetrahydrodipicolinate <=> (2S,4S)-4-Hydroxy-2,3,4,5-tetrahydrodipicolinate. 2,3,4,5-Tetrahydrodipicolinate + NADP+ + H2O <=> (2S,4S)-4-Hydroxy-2,3,4,5-tetrahydrodipicolinate + NADPH + H+ (R04199, EC 1.17.1.8). Catalysed by 4-hydroxy-tetrahydrodipicolinate reductase: dapB.
* Protoanemonin <=> cis-Acetylacrylate. Protoanemonin + H2O <=> cis-Acetylacrylate (R05510, EC 3.1.1.45). Catalysed by carboxymethylenebutenolidase: clcD (MSR1_28060).
* 2,3,4,5-Tetrahydrodipicolinate <=> N-Succinyl-2-L-amino-6-oxoheptanedioate. Succinyl-CoA + 2,3,4,5-Tetrahydrodipicolinate + H2O <=> CoA + N-Succinyl-2-L-amino-6-oxoheptanedioate (R04365, EC 2.3.1.117). Catalysed by 2,3,4,5-tetrahydropyridine-2,6-dicarboxylate N-succinyltransferase: dapD (MSR1_32760).
* N-Succinyl-LL-2,6-diaminoheptanedioate <=> N-Succinyl-2-L-amino-6-oxoheptanedioate. N-Succinyl-LL-2,6-diaminoheptanedioate + 2-Oxoglutarate <=> N-Succinyl-2-L-amino-6-oxoheptanedioate + L-Glutamate (R04475, EC 2.6.1.17). Catalysed by acetylornithine/N-succinyldiaminopimelate aminotransferase: aruC (MSR1_33980); N-succinyldiaminopimelate aminotransferase: dapC (MSR1_01550).
* cis-4-Carboxymethylenebut-2-en-4-olide <=> 2-Maleylacetate. cis-4-Carboxymethylenebut-2-en-4-olide + H2O <=> 2-Maleylacetate (R03893, EC 3.1.1.45). Catalysed by carboxymethylenebutenolidase: clcD.
* 3-(3-Hydroxyphenyl)propanoic acid <=> 3-(2,3-Dihydroxyphenyl)propanoate. 3-(3-Hydroxyphenyl)propanoic acid + Oxygen + NADH + H+ <=> 3-(2,3-Dihydroxyphenyl)propanoate + H2O + NAD+ (R06786, EC 1.14.13.127). Catalysed by 3-(3-hydroxy-phenyl)propionate hydroxylase: mhpA.
* cis-2-Chloro-4-carboxymethylenebut-2-en-1,4-olide <=> 2-Chloromaleylacetate. cis-2-Chloro-4-carboxymethylenebut-2-en-1,4-olide + H2O <=> 2-Chloromaleylacetate (R05511, EC 3.1.1.45). Catalysed by carboxymethylenebutenolidase: clcD.
* trans-4-Carboxymethylenebut-2-en-4-olide <=> 2-Maleylacetate. trans-4-Carboxymethylenebut-2-en-4-olide + H2O <=> 2-Maleylacetate (R06838, EC 3.1.1.45). Catalysed by carboxymethylenebutenolidase: clcD.
* Urea-1-carboxylate <=> CO2. Urea-1-carboxylate + H2O <=> 2 CO2 + 2 Ammonia (R00005, EC 3.5.1.54). Catalysed by allophanate hydrolase: atzF (MSR1_01210).
* 2,5-Dichloro-carboxymethylenebut-2-en-4-olide <=> 2,5-Dichloro-4-oxohex-2-enedioate. 2,5-Dichloro-carboxymethylenebut-2-en-4-olide + H2O <=> 2,5-Dichloro-4-oxohex-2-enedioate (R06835, EC 3.1.1.45). Catalysed by carboxymethylenebutenolidase: clcD.
* Trinitrotoluene <=> 4-Hydroxylamino-2,6-dinitrotoluene. Trinitrotoluene + 2 NADPH + 2 H+ <=> 4-Hydroxylamino-2,6-dinitrotoluene + 2 NADP+ + H2O (R08014, EC 1.-.-.-). Catalysed by N-ethylmaleimide reductase: nemA (MSR1_23220).
* 2,4-Diamino-6-nitrotoluene <=> 2,4-Diamino-6-hydroxylaminotoluene (R08034, EC 1.12.99.6, 1.2.7.1). Catalysed by pyruvate ferredoxin oxidoreductase alpha subunit: porA; pyruvate ferredoxin oxidoreductase beta subunit: porB; pyruvate ferredoxin oxidoreductase gamma subunit: porC; hydrogenase large subunit: hybC_1 (MSR1_21920); hydrogenase small subunit: hybO (MSR1_21890); uptake hydrogenase small subunit: MSR1_21820; uptake hydrogenase large subunit: MSR1_21830, hybC_2 (MSR1_21950).
* 2,4-Diamino-6-hydroxylaminotoluene <=> 2,4,6-Triaminotoluene (R08035, EC 1.8.1.22). Catalysed by dissimilatory sulfite reductase alpha subunit: dsvA; dissimilatory sulfite reductase beta subunit: dsvB; dissimilatory sulfite reductase flavoprotein subunit: gltD_2.
* Trinitrotoluene <=> 4-Hydroxylamino-2,6-dinitrotoluene. Trinitrotoluene + 2 NADH + 2 H+ <=> 4-Hydroxylamino-2,6-dinitrotoluene + 2 NAD+ + H2O (R08017, EC 1.-.-.-). Catalysed by N-ethylmaleimide reductase: nemA.
* Trinitrotoluene <=> 2-Hydroxylamino-4,6-dinitrotoluene. Trinitrotoluene + 2 NADH + 2 H+ <=> 2-Hydroxylamino-4,6-dinitrotoluene + 2 NAD+ + H2O (R08042, EC 1.-.-.-). Catalysed by N-ethylmaleimide reductase: nemA.
* 5-Fluoromuconolactone <=> 2-Maleylacetate. 5-Fluoromuconolactone + H2O <=> 2-Maleylacetate + Hydrofluoric acid (R08120, EC 3.1.1.45). Catalysed by carboxymethylenebutenolidase: clcD.
* 4-Fluoromuconolactone <=> 2-Maleylacetate. 4-Fluoromuconolactone + H2O <=> 2-Maleylacetate + Hydrofluoric acid (R08121, EC 3.1.1.45). Catalysed by carboxymethylenebutenolidase: clcD.
* 2,3,5-Trichlorodienelactone <=> 2,3,5-Trichloromaleylacetate. 2,3,5-Trichlorodienelactone + H2O <=> 2,3,5-Trichloromaleylacetate (R09136, EC 3.1.1.45). Catalysed by carboxymethylenebutenolidase: clcD.
* 3-Chloro-2-methyldienelactone <=> 3-Chloro-2-methylmaleylacetate. 3-Chloro-2-methyldienelactone + H2O <=> 3-Chloro-2-methylmaleylacetate (R09220, EC 3.1.1.45). Catalysed by carboxymethylenebutenolidase: clcD.
* 2-Chloro-5-methyl-cis-dienelactone <=> 2-Chloro-5-methylmaleylacetate. 2-Chloro-5-methyl-cis-dienelactone + H2O <=> 2-Chloro-5-methylmaleylacetate (R09222, EC 3.1.1.45). Catalysed by carboxymethylenebutenolidase: clcD.
* Oxamate <=> Ammonia + Oxalate. Oxamate + H2O <=> Oxalate + Ammonia (R11617, EC 3.5.1.126). Catalysed by oxamate amidohydrolase: ywrD (MSR1_29420).
* Guanidine <=> Carboxyguanidine. ATP + Guanidine + HCO3- <=> ADP + Orthophosphate + Carboxyguanidine (R13626, EC 6.3.4.26). Catalysed by urea/guanidine carboxylase: accA1_1 (MSR1_01220).
* Carboxyguanidine <=> Urea-1-carboxylate. Carboxyguanidine + H2O <=> Urea-1-carboxylate + Ammonia (R13628, EC 3.5.1.140). Catalysed by carboxyguanidine deiminase: MSR1_01240; carboxyguanidine deiminase: MSR1_01230.

Other genes on the map:
* fldA (MSR1_01490): alpha-methylacyl-CoA racemase [K01796; EC 5.1.99.4]
* torC (MSR1_28770): Cytochrome c-type protein TorC [K03532]
* MSR1_08600: Ferredoxin-6 [K04755]

Modules complete in this genome:
* Pentose phosphate pathway, non-oxidative phase, fructose-6P => ribose-5P (M00007)
* Assimilatory sulfate reduction, sulfate => H2S (M00176)
* Denitrification, nitrate => nitrogen (M00529)
* Assimilatory nitrate reduction, nitrate => ammonia (M00531)
* Sulfur oxidation, SOX system, thiosulfate => sulfate (M00595)
* Phosphate acetyltransferase-acetate kinase pathway, acetyl-CoA => acetate (M00579)
* CAM (Crassulacean acid metabolism), dark (M00168)
* Reductive pentose phosphate cycle (Calvin cycle) (M00165)
* CAM (Crassulacean acid metabolism), light (M00169)
* Nitrogen fixation, nitrogen => ammonia (M00175)
* Sulfide oxidation, sulfide => sulfur (M00985)

Related pathways:
* Glycolysis / Gluconeogenesis; Citrate cycle (TCA cycle); Pentose phosphate pathway; Fructose and mannose metabolism; Ascorbate and aldarate metabolism; Purine metabolism; Glycine, serine and threonine metabolism; Lysine biosynthesis; Lysine degradation; Tyrosine metabolism; Phenylalanine metabolism; Chlorocyclohexane and chlorobenzene degradation; Benzoate degradation; Fluorobenzoate degradation; Phosphonate and phosphinate metabolism; Inositol phosphate metabolism; Pyruvate metabolism; Toluene degradation; Aminobenzoate degradation; Glyoxylate and dicarboxylate metabolism; Nitrotoluene degradation; Styrene degradation; Methane metabolism; Carbon fixation by Calvin cycle; Other carbon fixation pathways; Vitamin B6 metabolism; Nicotinate and nicotinamide metabolism; Atrazine degradation; Pinene, camphor and geraniol degradation; Nitrogen metabolism; Sulfur metabolism
